output_orthofinder_from_UTI89 (PaulineGHG/aucomana): formaldehyde assimilation I (serine pathway)
Organism: an organism or community that the file does not name
6 reactions and 13 genes.

reaction | equation | compartment | EC | gene rule | PMID
GKI-RXN: glycerate kinase 2 | D-glycerate + ATP → H+ + 2-phospho-D-glycerate + ADP | cytosol | - | (LF82_0804) or (LF82_0889) or (LF82_729) | -
2PGADEHYDRAT-RXN: enolase | 2-phospho-D-glycerate ⇌ H2O + phosphoenolpyruvate | cytosol | - | LF82_0562 | -
PEPCARBOX-RXN: phosphoenolpyruvate carboxylase subunit | phosphoenolpyruvate + hydrogencarbonate → phosphate + oxaloacetate | cytosol | - | LF82_1696 | -
MALATE-DEH-RXN: malate dehydrogenase | (S)-malate + NAD+ ⇌ oxaloacetate + NADH + H+ | cytosol | - | (LF82_1386) or (LF82_2638) or (LF82_3339) or (LF82_1254) or (LF82_1284) | -
RXN-15513: probable phosphoglycerate mutase 2 | 2-phospho-D-glycerate ⇌ 3-phospho-D-glycerate | cytosol | - | (LF82_0916) or (LF82_3719) | -
GLYOHMETRANS-RXN: serine hydroxymethyltransferase | L-serine + a tetrahydrofolate ⇌ a 5,10-methylenetetrahydrofolate + glycine + H2O | cytosol | - | LF82_0891 | -